Reactions with no subsystem in an organism or community that the file does not name (part 7 of 8)
Subsystem of functional_tomato_model (LucianaMartins26/DielModels), a genome-scale metabolic model of an organism or community that the file does not name. It holds 2144 reactions.

reaction | equation | compartment | EC | gene rule | PMID
SORBITOL-6-PHOSPHATASE-RXN_Cyto | WATER_Cyto + D-SORBITOL-6-P_Cyto → Pi_Cyto + SORBITOL_Cyto | defaultCompartment | - | - | -
STERYL-SULFATASE-RXN_Cyto | BETA-HYDROXYANDROST-5-EN-17-ONE-3-SULFAT_Cyto + WATER_Cyto → 3 PROTON_Cyto + SULFATE_Cyto + 3-BETA-HYDROXYANDROST-5-EN-17-ONE_Cyto | defaultCompartment | - | - | -
TREHALA-RXN_Cyto | WATER_Cyto + TREHALOSE_Cyto → 2 GLC_Cyto | defaultCompartment | - | - | -
TREHALOSEPHOSPHA-RXN_Cyto | WATER_Cyto + TREHALOSE-6P_Cyto → Pi_Cyto + TREHALOSE_Cyto | defaultCompartment | - | - | -
UGD-RXN_Cyto | WATER_Cyto + CPD-12575_Cyto + 2 NAD_Cyto → UDP-GLUCURONATE_Cyto + 3 PROTON_Cyto + 2 NADH_Cyto | defaultCompartment | - | - | -
RXN-9000_Cyto | UDP-GLUCURONATE_Cyto + CPD-9459_Cyto → CPD-9460_Cyto + PROTON_Cyto + UDP_Cyto | defaultCompartment | - | - | -
RXN66-162_Cyto | CPD-2750_Cyto + UDP-GLUCURONATE_Cyto → PROTON_Cyto + CPD-2752_Cyto + UDP_Cyto | defaultCompartment | - | - | -
RXN66-83_Cyto | UDP-GLUCURONATE_Cyto + NICOTINE_Cyto → CPD-2744_Cyto + UDP_Cyto | defaultCompartment | - | - | -
UNDECAPRENYL-DIPHOSPHATASE-RXN_Cyto | WATER_Cyto + UNDECAPRENYL-DIPHOSPHATE_Cyto → Pi_Cyto + PROTON_Cyto + CPD-9646_Cyto | defaultCompartment | - | - | -
PHOSNACMURPENTATRANS-RXN_Cyto | CPD-9646_Cyto + C1_Cyto → C5_Cyto + UMP_Cyto | defaultCompartment | - | - | -
UMP_bm_tx | UMP_Cyto → x_UMP | defaultCompartment | - | - | -
RXN-8975_Cyto | CPD-9646_Cyto + C3_Cyto → C4_Cyto + UMP_Cyto | defaultCompartment | - | - | -
RXN-8976_Cyto | C4_Cyto + UDP-N-ACETYL-D-GLUCOSAMINE_Cyto → PROTON_Cyto + CPD-7695_Cyto + UDP_Cyto | defaultCompartment | - | - | -
UREIDOGLYCOLATE-HYDROLASE-RXN_Cyto | WATER_Cyto + CPD-1091_Cyto → CARBON-DIOXIDE_Cyto + GLYOX_Cyto + 2 AMMONIA_Cyto | defaultCompartment | - | - | -
GLYOX_Pero_tx | GLYOX_Pero ⇌ GLYOX_Cyto | defaultCompartment | - | - | -
GLYOX_Plas_tx | GLYOX_Cyto ⇌ GLYOX_Plas | defaultCompartment | - | - | -
VICIANIN-BETA-GLUCOSIDASE-RXN_Cyto | WATER_Cyto + R-VICIANIN_Cyto → MANDELONITRILE_Cyto + VICIANOSE_Cyto | defaultCompartment | - | - | -
MANDELONITRILE-LYASE-RXN_Cyto | MANDELONITRILE_Cyto → HCN_Cyto + BENZALDEHYDE_Cyto | defaultCompartment | - | - | -
MERCAPYSTRANS-RXN_Cyto | 3-MERCAPTO-PYRUVATE_Cyto + HCN_Cyto → PYRUVATE_Cyto + PROTON_Cyto + HSCN_Cyto | defaultCompartment | - | - | -
THIOSULFATE-SULFURTRANSFERASE-RXN_Cyto | HCN_Cyto + S2O3_Cyto → HSCN_Cyto + PROTON_Cyto + SO3_Cyto | defaultCompartment | - | - | -
RXN-1223_Cyto | CPD-12575_Cyto + SO3_Cyto → WATER_Cyto + UDP-SULFOQUINOVOSE_Cyto | defaultCompartment | - | - | -
XMPXAN-RXN_Cyto | WATER_Cyto + XANTHOSINE-5-PHOSPHATE_Cyto → Pi_Cyto + XANTHOSINE_Cyto | defaultCompartment | - | - | -
SO3_Pero_tx | SO3_Pero ⇌ SO3_Cyto | defaultCompartment | - | - | -
RXN-8451_Cyto | MYRICETIN_Cyto + S-ADENOSYLMETHIONINE_Cyto → PROTON_Cyto + CPD-8605_Cyto + ADENOSYL-HOMO-CYS_Cyto | defaultCompartment | - | - | -
RXN-8675_Cyto | CPD-9038_Cyto + S-ADENOSYLMETHIONINE_Cyto → ADENOSYL-HOMO-CYS_Cyto + DIHYDROSIROHYDROCHLORIN_Cyto | defaultCompartment | - | - | -
RXN-8873_Cyto | S-ADENOSYLMETHIONINE_Cyto + CPD-7616_Cyto → VANILLIN_Cyto + PROTON_Cyto + ADENOSYL-HOMO-CYS_Cyto | defaultCompartment | - | - | -
RXN-9020_Cyto | CPD-16_Cyto + S-ADENOSYLMETHIONINE_Cyto → PROTON_Cyto + ADENOSYL-HOMO-CYS_Cyto + CPD-9494_Cyto | defaultCompartment | - | - | -
RXN-9021_Cyto | S-ADENOSYLMETHIONINE_Cyto + CPD-9494_Cyto → PROTON_Cyto + CPD-9499_Cyto + ADENOSYL-HOMO-CYS_Cyto | defaultCompartment | - | - | -
RXN-9022_Cyto | S-ADENOSYLMETHIONINE_Cyto + CPD-9499_Cyto → PROTON_Cyto + CPD-9500_Cyto + ADENOSYL-HOMO-CYS_Cyto | defaultCompartment | - | - | -
RXN-9229_Cyto | CPD-9861_Cyto + S-ADENOSYLMETHIONINE_Cyto → ADENOSYL-HOMO-CYS_Cyto + CPD-9955_Cyto | defaultCompartment | - | - | -
RXN-9235_Cyto | CPD-9869_Cyto + S-ADENOSYLMETHIONINE_Cyto → PROTON_Cyto + CPD-9871_Cyto + ADENOSYL-HOMO-CYS_Cyto | defaultCompartment | - | - | -
RXN-9237_Cyto | CPD-9873_Cyto + S-ADENOSYLMETHIONINE_Cyto → ADENOSYL-HOMO-CYS_Cyto + CPD-9958_Cyto | defaultCompartment | - | - | -
RXN-9242_Cyto | S-ADENOSYLMETHIONINE_Cyto + CPD-9870_Cyto → CPD-9872_Cyto + PROTON_Cyto + ADENOSYL-HOMO-CYS_Cyto | defaultCompartment | - | - | -
RXN-9280_Cyto | CPD-9894_Cyto + S-ADENOSYLMETHIONINE_Cyto → CPD-9899_Cyto + PROTON_Cyto + ADENOSYL-HOMO-CYS_Cyto | defaultCompartment | - | - | -
RXN-9281_Cyto | CPD-9896_Cyto + S-ADENOSYLMETHIONINE_Cyto → PROTON_Cyto + ADENOSYL-HOMO-CYS_Cyto + CPD-9898_Cyto | defaultCompartment | - | - | -
RXN-9282_Cyto | CPD-9895_Cyto + S-ADENOSYLMETHIONINE_Cyto → CPD-9897_Cyto + PROTON_Cyto + ADENOSYL-HOMO-CYS_Cyto | defaultCompartment | - | - | -
RXN-9287_Cyto | CPD-9903_Cyto + S-ADENOSYLMETHIONINE_Cyto → PROTON_Cyto + CPD-9904_Cyto + ADENOSYL-HOMO-CYS_Cyto | defaultCompartment | - | - | -
RXN-9815_Cyto | S-ADENOSYLMETHIONINE_Cyto + CPD-10527_Cyto → PROTON_Cyto + CPD-10520_Cyto + ADENOSYL-HOMO-CYS_Cyto | defaultCompartment | - | - | -
RXN-9817_Cyto | CPD-10520_Cyto + S-ADENOSYLMETHIONINE_Cyto → PROTON_Cyto + ADENOSYL-HOMO-CYS_Cyto + CPD-10529_Cyto | defaultCompartment | - | - | -
RXN3O-102_Cyto | S-ADENOSYLMETHIONINE_Cyto + 2-HEXAPRENYL-3-METHYL-5-HYDROXY-6-METHOX_Cyto → UBIQUINOL-30_Cyto + PROTON_Cyto + ADENOSYL-HOMO-CYS_Cyto | defaultCompartment | - | - | -
RXN6666-7_Cyto | DOPAMINE_Cyto + S-ADENOSYLMETHIONINE_Cyto → CPD-7650_Cyto + PROTON_Cyto + ADENOSYL-HOMO-CYS_Cyto | defaultCompartment | - | - | -
RXN-8567_Cyto | CPD-8651_Cyto + CPD-7650_Cyto → CPD-8757_Cyto + WATER_Cyto + PROTON_Cyto | defaultCompartment | - | - | -
2-KG bm tx | 2-KETOGLUTARATE_Cyto → x_2-KG | defaultCompartment | - | - | -
3-SULFINOALANINE-AMINOTRANSFERASE-RXN_Cyto | 2-KETOGLUTARATE_Cyto + 3-SULFINOALANINE_Cyto → 3-SULFINYL-PYRUVATE_Cyto + GLT_Cyto | defaultCompartment | - | - | -
6-BETA-HYDROXYHYOSCYAMINE-EPOXIDASE-RXN_Cyto | CPD-2202_Cyto + OXYGEN-MOLECULE_Cyto + 2-KETOGLUTARATE_Cyto → CARBON-DIOXIDE_Cyto + WATER_Cyto + PROTON_Cyto + SCOPOLAMINE_Cyto + SUC_Cyto | defaultCompartment | - | - | -
Alpha_KETOGLUTARATE_Pero_tx | 2-KETOGLUTARATE_Pero ⇌ 2-KETOGLUTARATE_Cyto | defaultCompartment | - | - | -
HYOSCYAMINE-6-DIOXYGENASE-RXN_Cyto | L-HYOSCYAMINE_Cyto + OXYGEN-MOLECULE_Cyto + 2-KETOGLUTARATE_Cyto → CPD-2202_Cyto + CARBON-DIOXIDE_Cyto + SUC_Cyto | defaultCompartment | - | - | -
NARINGENIN-3-DIOXYGENASE-RXN_Cyto | NARINGENIN-CMPD_Cyto + OXYGEN-MOLECULE_Cyto + 2-KETOGLUTARATE_Cyto → DIHYDROKAEMPFEROL-CMPD_Cyto + CARBON-DIOXIDE_Cyto + SUC_Cyto | defaultCompartment | - | - | -
RXN1F-93_Cyto | DIHYDROKAEMPFEROL-CMPD_Cyto + OXYGEN-MOLECULE_Cyto + 2-KETOGLUTARATE_Cyto → WATER_Cyto + CARBON-DIOXIDE_Cyto + CPD1F-90_Cyto + SUC_Cyto | defaultCompartment | - | - | -
RXN-8263_Cyto | CPD-12575_Cyto + CPD1F-90_Cyto → CPD-8007_Cyto + PROTON_Cyto + UDP_Cyto | defaultCompartment | - | - | -
RXN1F-461_Cyto | CPD-12575_Cyto + CPD1F-90_Cyto → CPD1F-453_Cyto + PROTON_Cyto + UDP_Cyto | defaultCompartment | - | - | -
RXN-113_Cyto | CPD1F-140_Cyto + OXYGEN-MOLECULE_Cyto + 2-KETOGLUTARATE_Cyto → CPD-236_Cyto + CARBON-DIOXIDE_Cyto + SUC_Cyto | defaultCompartment | - | - | -
RXN-114_Cyto | CPD-236_Cyto + OXYGEN-MOLECULE_Cyto + 2-KETOGLUTARATE_Cyto → CARBON-DIOXIDE_Cyto + WATER_Cyto + PROTON_Cyto + CPD-251_Cyto + SUC_Cyto | defaultCompartment | - | - | -
RXN-115_Cyto | CPD1F-139_Cyto + OXYGEN-MOLECULE_Cyto + 2-KETOGLUTARATE_Cyto → CPD-204_Cyto + CARBON-DIOXIDE_Cyto + SUC_Cyto | defaultCompartment | - | - | -
RXN-118_Cyto | CPD-204_Cyto + OXYGEN-MOLECULE_Cyto + 2-KETOGLUTARATE_Cyto → CARBON-DIOXIDE_Cyto + WATER_Cyto + PROTON_Cyto + CPD-229_Cyto + SUC_Cyto | defaultCompartment | - | - | -
RXN-171_Cyto | CPD1F-134_Cyto + OXYGEN-MOLECULE_Cyto + 2-KETOGLUTARATE_Cyto → CPD-482_Cyto + CARBON-DIOXIDE_Cyto + SUC_Cyto | defaultCompartment | - | - | -
RXN-172_Cyto | CPD-482_Cyto + OXYGEN-MOLECULE_Cyto + 2-KETOGLUTARATE_Cyto → CARBON-DIOXIDE_Cyto + CPD-498_Cyto + WATER_Cyto + PROTON_Cyto + SUC_Cyto | defaultCompartment | - | - | -
RXN-2901_Cyto | 2-KETOGLUTARATE_Cyto + B-ALANINE_Cyto → MALONATE-S-ALD_Cyto + GLT_Cyto | defaultCompartment | - | - | -
RXN-292_Cyto | CPD-6224_Cyto + OXYGEN-MOLECULE_Cyto + 2-KETOGLUTARATE_Cyto → CARBON-DIOXIDE_Cyto + WATER_Cyto + PROTON_Cyto + CPD-632_Cyto + SUC_Cyto | defaultCompartment | - | - | -
RXN-6522_Cyto | CPD1F-97_Cyto + OXYGEN-MOLECULE_Cyto + 2-KETOGLUTARATE_Cyto → CARBON-DIOXIDE_Cyto + CPD-6202_Cyto + SUC_Cyto | defaultCompartment | - | - | -
RXN-7590_Cyto | OXYGEN-MOLECULE_Cyto + CPD-6202_Cyto + 2-KETOGLUTARATE_Cyto → WATER_Cyto + CARBON-DIOXIDE_Cyto + CPD-6201_Cyto + SUC_Cyto | defaultCompartment | - | - | -
RXN-7591_Cyto | CPD-6201_Cyto + OXYGEN-MOLECULE_Cyto + 2-KETOGLUTARATE_Cyto → PROTON_Cyto + 2 CARBON-DIOXIDE_Cyto + CPD1F-137_Cyto + SUC_Cyto | defaultCompartment | - | - | -
RXN-6550_Cyto | OXYGEN-MOLECULE_Cyto + CPD1F-137_Cyto + 2-KETOGLUTARATE_Cyto → CARBON-DIOXIDE_Cyto + CPD-6224_Cyto + SUC_Cyto | defaultCompartment | - | - | -
RXN-6523_Cyto | CPD1F-120_Cyto + OXYGEN-MOLECULE_Cyto + 2-KETOGLUTARATE_Cyto → CARBON-DIOXIDE_Cyto + CPD-6201_Cyto + SUC_Cyto | defaultCompartment | - | - | -
RXN-6524_Cyto | CPD-638_Cyto + OXYGEN-MOLECULE_Cyto + 2-KETOGLUTARATE_Cyto → CARBON-DIOXIDE_Cyto + CPD-6203_Cyto + SUC_Cyto | defaultCompartment | - | - | -
RXN-6541_Cyto | CPD1F-84_Cyto + OXYGEN-MOLECULE_Cyto + 2-KETOGLUTARATE_Cyto → CPD-6221_Cyto + CARBON-DIOXIDE_Cyto + SUC_Cyto | defaultCompartment | - | - | -
RXN-6542_Cyto | CPD-6221_Cyto + OXYGEN-MOLECULE_Cyto + 2-KETOGLUTARATE_Cyto → CPD-6222_Cyto + CARBON-DIOXIDE_Cyto + SUC_Cyto | defaultCompartment | - | - | -
RXN-6543_Cyto | CPD1F-84_Cyto + OXYGEN-MOLECULE_Cyto + 2-KETOGLUTARATE_Cyto → CARBON-DIOXIDE_Cyto + CPD-6223_Cyto + SUC_Cyto | defaultCompartment | - | - | -
RXN-6544_Cyto | CPD1F-95_Cyto + OXYGEN-MOLECULE_Cyto + 2-KETOGLUTARATE_Cyto → CPD-6228_Cyto + CARBON-DIOXIDE_Cyto + SUC_Cyto | defaultCompartment | - | - | -
RXN-7589_Cyto | CPD-6228_Cyto + OXYGEN-MOLECULE_Cyto + 2-KETOGLUTARATE_Cyto → CARBON-DIOXIDE_Cyto + CPD-6202_Cyto + SUC_Cyto | defaultCompartment | - | - | -
RXN-7619_Cyto | CPD-6228_Cyto + NADPH_Cyto + OXYGEN-MOLECULE_Cyto → CARBON-DIOXIDE_Cyto + NADP_Cyto + 4 PROTON_Cyto + CPD1F-137_Cyto | defaultCompartment | - | - | -
RXN-6546_Cyto | CPD1F-86_Cyto + OXYGEN-MOLECULE_Cyto + 2-KETOGLUTARATE_Cyto → CARBON-DIOXIDE_Cyto + CPD-6225_Cyto + SUC_Cyto | defaultCompartment | - | - | -
RXN-6547_Cyto | OXYGEN-MOLECULE_Cyto + 2-KETOGLUTARATE_Cyto + CPD-6225_Cyto → CPD-6226_Cyto + CARBON-DIOXIDE_Cyto + SUC_Cyto | defaultCompartment | - | - | -
RXN-6685_Cyto | CPD-6365_Cyto + OXYGEN-MOLECULE_Cyto + 2-KETOGLUTARATE_Cyto → SUC_Cyto + CARBON-DIOXIDE_Cyto + CPD-6367_Cyto | defaultCompartment | - | - | -
RXN-7648_Cyto | OXYGEN-MOLECULE_Cyto + CPD-6991_Cyto + 2-KETOGLUTARATE_Cyto → CARBON-DIOXIDE_Cyto + SUC_Cyto + CPD-6992_Cyto | defaultCompartment | - | - | -
RXN-7680_Cyto | CPD-6971_Cyto + OXYGEN-MOLECULE_Cyto + 2-KETOGLUTARATE_Cyto → CPD-6974_Cyto + CARBON-DIOXIDE_Cyto + SUC_Cyto | defaultCompartment | - | - | -
RXN-7686_Cyto | NARINGENIN-CMPD_Cyto + OXYGEN-MOLECULE_Cyto + 2-KETOGLUTARATE_Cyto → WATER_Cyto + CARBON-DIOXIDE_Cyto + CPD-431_Cyto + SUC_Cyto | defaultCompartment | - | - | -
RXN-5021_Cyto | CPD-431_Cyto + CPD-12575_Cyto → APIGENIN-7-O-BETA-D-GLUCOSIDE_Cyto + UDP_Cyto | defaultCompartment | - | - | -
FLAVONE-APIOSYLTRANSFERASE-RXN_Cyto | UDP-APIOSE_Cyto + APIGENIN-7-O-BETA-D-GLUCOSIDE_Cyto → 7-O-BETA-D-APIOFURANOSYL-12-BETA-D-GLU_Cyto + PROTON_Cyto + UDP_Cyto | defaultCompartment | - | - | -
RXN-9699_Cyto | APIGENIN-7-O-BETA-D-GLUCOSIDE_Cyto + UDP-L-RHAMNOSE_Cyto → APIGENIN-7-O-NEOHESPERIDOSIDE_Cyto + UDP_Cyto | defaultCompartment | - | - | -
RXN-9700_Cyto | MALONYL-COA_Cyto + APIGENIN-7-O-BETA-D-GLUCOSIDE_Cyto → CPD-10318_Cyto + CO-A_Cyto | defaultCompartment | - | - | -
RXN-8450_Cyto | CPD-7087_Cyto + OXYGEN-MOLECULE_Cyto + 2-KETOGLUTARATE_Cyto → WATER_Cyto + CARBON-DIOXIDE_Cyto + MYRICETIN_Cyto + SUC_Cyto | defaultCompartment | - | - | -
RXN-947_Cyto | CPD1F-95_Cyto + OXYGEN-MOLECULE_Cyto + 2-KETOGLUTARATE_Cyto → CPD-475_Cyto + CARBON-DIOXIDE_Cyto + SUC_Cyto | defaultCompartment | - | - | -
RXN-974_Cyto | 2-KETOGLUTARATE_Cyto + SER_Cyto → OH-PYR_Cyto + GLT_Cyto | defaultCompartment | - | - | -
RXN-991_Cyto | CPD-695_Cyto + OXYGEN-MOLECULE_Cyto + 2-KETOGLUTARATE_Cyto → CARBON-DIOXIDE_Cyto + CPD-477_Cyto + SUC_Cyto | defaultCompartment | - | - | -
RXN1F-101_Cyto | 2-KETOGLUTARATE_Cyto + OXYGEN-MOLECULE_Cyto + CPD1F-96_Cyto → PROTON_Cyto + CARBON-DIOXIDE_Cyto + CPD1F-86_Cyto + SUC_Cyto | defaultCompartment | - | - | -
RXN1F-162_Cyto | CPD1F-95_Cyto + OXYGEN-MOLECULE_Cyto + 2-KETOGLUTARATE_Cyto → CARBON-DIOXIDE_Cyto + CPD1F-97_Cyto + SUC_Cyto | defaultCompartment | - | - | -
RXN1F-164_Cyto | CPD1F-120_Cyto + OXYGEN-MOLECULE_Cyto + 2-KETOGLUTARATE_Cyto → PROTON_Cyto + 2 CARBON-DIOXIDE_Cyto + CPD1F-134_Cyto + SUC_Cyto | defaultCompartment | - | - | -
RXN1F-165_Cyto | CPD1F-134_Cyto + OXYGEN-MOLECULE_Cyto + 2-KETOGLUTARATE_Cyto → CARBON-DIOXIDE_Cyto + CPD1F-137_Cyto + SUC_Cyto | defaultCompartment | - | - | -
RXN1F-167_Cyto | CPD-695_Cyto + OXYGEN-MOLECULE_Cyto + 2-KETOGLUTARATE_Cyto → CARBON-DIOXIDE_Cyto + SUC_Cyto + CPD-10332_Cyto | defaultCompartment | - | - | -
RXN1F-168_Cyto | CPD-638_Cyto + OXYGEN-MOLECULE_Cyto + 2-KETOGLUTARATE_Cyto → PROTON_Cyto + CPD1F-96_Cyto + CARBON-DIOXIDE_Cyto + SUC_Cyto | defaultCompartment | - | - | -
RXN1F-169_Cyto | 2-KETOGLUTARATE_Cyto + OXYGEN-MOLECULE_Cyto + CPD1F-96_Cyto → PROTON_Cyto + CPD1F-140_Cyto + 2 CARBON-DIOXIDE_Cyto + SUC_Cyto | defaultCompartment | - | - | -
RXN1F-170_Cyto | CPD1F-140_Cyto + OXYGEN-MOLECULE_Cyto + 2-KETOGLUTARATE_Cyto → CARBON-DIOXIDE_Cyto + CPD1F-139_Cyto + SUC_Cyto | defaultCompartment | - | - | -
RXN1F-99_Cyto | CPD1F-120_Cyto + OXYGEN-MOLECULE_Cyto + 2-KETOGLUTARATE_Cyto → PROTON_Cyto + CARBON-DIOXIDE_Cyto + CPD1F-84_Cyto + SUC_Cyto | defaultCompartment | - | - | -
RXN490-3641_Cyto | OXYGEN-MOLECULE_Cyto + 2-KETOGLUTARATE_Cyto + PRO_Cyto → CARBON-DIOXIDE_Cyto + 4-HYDROXY-L-PROLINE_Cyto + SUC_Cyto | defaultCompartment | - | - | -
PRO_Mito_tx | PRO_Cyto ⇌ PRO_Mito | defaultCompartment | - | - | -
SPONTPRO-RXN_Mito | L-GLUTAMATE GAMMA-SEMIALDEHYDE Mito ⇌ PROTON_Mito + L-DELTA1-PYRROLINE 5-CARBOXYLATE Mito + WATER_Mito | defaultCompartment | - | - | -
RXN-6884_Mito | 4 PROTON_Mito + 4 Reduced-Ferroproteins_Mito + OXYGEN-MOLECULE_Mito → 2 WATER_Mito + 4 Oxidized-Ferroproteins_Mito | defaultCompartment | - | - | -
SUCCINYL-COA-HYDROLASE-RXN_Mito | SUC-COA_Mito + WATER_Mito → PROTON_Mito + SUC_Mito + CO-A_Mito | defaultCompartment | - | - | -
RXN-9259_Mito | 4 PROTON_Mito + PROTOPORPHYRINOGEN_Mito + 3 OXYGEN-MOLECULE_Mito → PROTOPORPHYRIN_IX_Mito + 6 WATER_Mito | defaultCompartment | - | - | -
PROTOPORPHYRIN_IX_Mito_tx | PROTOPORPHYRIN_IX_Cyto ⇌ PROTOPORPHYRIN_IX_Mito | defaultCompartment | - | - | -
TIGLYLCOA-HYDROXY-RXN_Mito | TIGLYL-COA_Mito + WATER_Mito → 2-METHYL-3-HYDROXY-BUTYRYL-COA_Mito | defaultCompartment | - | - | -
RXN0-5330-(NADP)_Mito | UBIQUINONE_Mito + PROTON_Mito + NADPH_Mito → NADP_Mito + UBIQUINOL_Mito | defaultCompartment | - | - | -
THIOREDOXIN-REDUCT-NADPH-RXN_Mito | PROTON_Mito + Thioredoxin_Mito + NADPH_Mito → NADP_Mito + Red-Thioredoxin_Mito | defaultCompartment | - | - | -
RXN-6883_Mito | UBIQUINOL_Mito + 2 Oxidized-Ferroproteins_Mito → UBIQUINONE_Mito + 2 PROTON_Mito + 2 Reduced-Ferroproteins_Mito | defaultCompartment | - | - | -
ORN_bm_tx | L-ORNITHINE_Cyto → x_ORN | defaultCompartment | - | - | -
LEU_Mito_tx | LEU_Cyto ⇌ LEU_Mito | defaultCompartment | - | - | -
LEU_Plas_tx | LEU_Cyto ⇌ LEU_Plas | defaultCompartment | - | - | -
LEU_bm_tx | LEU_Cyto → x_LEU | defaultCompartment | - | - | -
MTOB_Plas_tx | CPD-479_Cyto ⇌ CPD-479_Plas | defaultCompartment | - | - | -
RXN-707_Cyto | 2 NADPH_Cyto + CPD-700_Cyto → CPD-706_Cyto + 2 NADP_Cyto | defaultCompartment | - | - | -
RXN-4222_Cyto | CPD-706_Cyto ⇌ CPD-4141_Cyto | defaultCompartment | - | - | -
RXN66-320_Cyto | ZYMOSTEROL_Cyto ⇌ 5-ALPHA-CHOLESTA-724-DIEN-3-BETA-OL_Cyto | defaultCompartment | - | - | -
RXN66-26-(NADP)_Cyto | NADPH_Cyto + 5-ALPHA-CHOLESTA-724-DIEN-3-BETA-OL_Cyto + OXYGEN-MOLECULE_Cyto → NADP_Cyto + 2 WATER_Cyto + CPD-8646_Cyto | defaultCompartment | - | - | -
RXN6666-9_Cyto | PAPS_Cyto + DOPAMINE_Cyto → PAP_Cyto + CPD-7649_Cyto + PROTON_Cyto | defaultCompartment | - | - | -
S-NORLAUDANOSOLINE-SYNTHASE-RXN_Cyto | DOPAMINE_Cyto + HYDRPHENYLAC-CPD_Cyto → WATER_Cyto + S-NORCOCLAURINE_Cyto | defaultCompartment | - | - | -
KDOTRANS2-RXN_Cyto | KDO-LIPID-IVA_Cyto + CMP-KDO_Cyto → PROTON_Cyto + CMP_Cyto + KDO2-LIPID-IVA_Cyto | defaultCompartment | - | - | -
HYDROXYMETHYLGLUTARYL-COA-LYASE-RXN_Cyto | 3-HYDROXY-3-METHYL-GLUTARYL-COA_Cyto ⇌ 3-KETOBUTYRATE_Cyto + ACETYL-COA_Cyto | defaultCompartment | - | - | -
2.3.1.150-RXN_Cyto | SALUTARIDINOL_Cyto + ACETYL-COA_Cyto → CO-A_Cyto + 7-O-ACETYLSALUTARIDINOL_Cyto | defaultCompartment | - | - | -
ACETYL-COA-ACETYLTRANSFER-RXN_Cyto | 2 ACETYL-COA_Cyto → ACETOACETYL-COA_Cyto + CO-A_Cyto | defaultCompartment | - | - | -
RXN-6762_Cyto | BENZYL-ALCOHOL_Cyto + ACETYL-COA_Cyto → CPD-6501_Cyto + CO-A_Cyto | defaultCompartment | - | - | -
SERINE-O-ACETTRAN-RXN_Cyto | ACETYL-COA_Cyto + SER_Cyto → CO-A_Cyto + ACETYLSERINE_Cyto | defaultCompartment | - | - | -
2.5.1.51-RXN_Cyto | ACETYLSERINE_Cyto + PYRAZOLE_Cyto → ACET_Cyto + CPD-670_Cyto + PROTON_Cyto | defaultCompartment | - | - | -
RXN-7461_Cyto | DIHYDROXYPIRIDIN-CPD_Cyto + ACETYLSERINE_Cyto → ACET_Cyto + MIMOSINE_Cyto + 2 PROTON_Cyto | defaultCompartment | - | - | -
SULFOCYS-RXN_Cyto | ACETYLSERINE_Cyto + S2O3_Cyto → ACET_Cyto + SULFO-CYSTEINE_Cyto + PROTON_Cyto | defaultCompartment | - | - | -
RXN1F-150_Cyto | CPD1F-114_Cyto ⇌ CPD1F-126_Cyto | defaultCompartment | - | - | -
RXN1F-151_Cyto | CPD1F-126_Cyto ⇌ CPD1F-129_Cyto | defaultCompartment | - | - | -
BETA-CAROTENE-1515-DIOXYGENASE-RXN_Cyto | CPD1F-129_Cyto + OXYGEN-MOLECULE_Cyto ⇌ 2 RETINAL_Cyto | defaultCompartment | - | - | -
4.2.3.12-RXN_Cyto | DIHYDRONEOPTERIN-P3_Cyto → 6-PYRUVOYL-5678-TETRAHYDROPTERIN_Cyto + PROTON_Cyto + P3I_Cyto | defaultCompartment | - | - | -
CINNAMATE-GLUCOSYLTRANSFERASE-RXN_Cyto | CPD-12575_Cyto + CPD-674_Cyto → TRANS-CINNAMOYL-BETA-D-GLUCOSE_Cyto + UDP_Cyto | defaultCompartment | - | - | -
TRANS-CINNAMATE-4-MONOOXYGENASE-RXN_Cyto | NADPH_Cyto + CPD-674_Cyto + OXYGEN-MOLECULE_Cyto → COUMARATE_Cyto + NADP_Cyto | defaultCompartment | - | - | -
PHE_Plas_tx | PHE_Cyto ⇌ PHE_Plas | defaultCompartment | - | - | -
PHE_bm_tx | PHE_Cyto → x_PHE | defaultCompartment | - | - | -
H2NEOPTERINALDOL-RXN_Cyto | DIHYDRO-NEO-PTERIN_Cyto → AMINO-OH-HYDROXYMETHYL-DIHYDROPTERIDINE_Cyto + GLYCOLALDEHYDE_Cyto | defaultCompartment | - | - | -
AMINO-OH-HYDROXYMETHYL-DIHYDROPTERIDINE Mito tx | AMINO-OH-HYDROXYMETHYL-DIHYDROPTERIDINE_Cyto ⇌ AMINO-OH-HYDROXYMETHYL-DIHYDROPTERIDINE_Mito | defaultCompartment | - | - | -
H2PTERIDINEPYROPHOSPHOKIN-RXN_Mito | ATP_Mito + AMINO-OH-HYDROXYMETHYL-DIHYDROPTERIDINE_Mito → AMP_Mito + 2 PROTON_Mito + DIHYDROPTERIN-CH2OH-PP_Mito | defaultCompartment | - | - | -
ConOL_bm_tx | CONIFERYL-ALCOHOL_Cyto → x_ConOL | defaultCompartment | - | - | -
RXN-8235_Cyto | CAFFEOYL-COA_Cyto + CPD-7963_Cyto → CPD-7965_Cyto + CO-A_Cyto | defaultCompartment | - | - | -
RXN-2224_Cyto | 3-HYDROXYPROPYL-GLUCOSINOLATE_Cyto + BENZOYLCOA_Cyto → 3-BENZOYLOXYPROPYL-GLUCOSINOLATE_Cyto + CO-A_Cyto | defaultCompartment | - | - | -
RXN-6724_Cyto | BENZYL-ALCOHOL_Cyto + BENZOYLCOA_Cyto → CPD-6443_Cyto + CO-A_Cyto | defaultCompartment | - | - | -
RXN-7812_Cyto | CPD-7104_Cyto + CPD-4211_Cyto → PROTON_Cyto + 4-PRENYLPHLORISOBUTYROPHENONE_Cyto + PPI_Cyto | defaultCompartment | - | - | -
RXN-7813_Cyto | 4-PRENYLPHLORISOBUTYROPHENONE_Cyto + CPD-4211_Cyto → CPD-7107_Cyto + PPI_Cyto | defaultCompartment | - | - | -
RXN-9135_Cyto | GERANYL-PP_Cyto + CPD-7107_Cyto + CPD-4211_Cyto → CPD-9635_Cyto + 2 PPI_Cyto | defaultCompartment | - | - | -
1.7.7.2-RXN_Cyto | 2 Reduced-ferredoxins_Cyto + NITRATE_Cyto → NITRITE_Cyto + WATER_Cyto + 2 Oxidized-ferredoxins_Cyto | defaultCompartment | - | - | -
UDPGLUCEPIM-RXN_Cyto | CPD-12575_Cyto ⇌ CPD-14553_Cyto | defaultCompartment | - | - | -
MMUM-RXN_Cyto | CPD-397_Cyto + HOMO-CYS_Cyto → 2 MET_Cyto + PROTON_Cyto | defaultCompartment | - | - | -
MET_bm_tx | MET_Cyto → x_MET | defaultCompartment | - | - | -
RXN-3522_Mito | 2 CPD-318_Mito + NADPH_Mito → 2 PROTON_Mito + NADP_Mito + 2 ASCORBATE_Mito | defaultCompartment | - | - | -
RXN-3523_Mito | 2 CPD-318_Mito → 2 PROTON_Mito + ASCORBATE_Mito + L-DEHYDRO-ASCORBATE_Mito | defaultCompartment | - | - | -
3-HYDROXY-PROPIONATE Mito tx | 3-HYDROXY-PROPIONATE_Cyto ⇌ 3-HYDROXY-PROPIONATE_Mito | defaultCompartment | - | - | -
ISOCIT_bm_tx | THREO-DS-ISO-CITRATE_Cyto → x_ISOCIT | defaultCompartment | - | - | -
THREO_DS_ISO_CITRATE_Pero_tx | THREO-DS-ISO-CITRATE_Pero ⇌ THREO-DS-ISO-CITRATE_Cyto | defaultCompartment | - | - | -
GTPPYPHOSKIN-RXN_Cyto | GTP_Cyto + ATP_Cyto → AMP_Cyto + GDP-TP_Cyto + 2 PROTON_Cyto | defaultCompartment | - | - | -
GUANYLCYC-RXN_Cyto | GTP_Cyto → CGMP_Cyto + PPI_Cyto | defaultCompartment | - | - | -
URKI-RXN_Cyto | GTP_Cyto + URIDINE_Cyto → PROTON_Cyto + UMP_Cyto + GDP_Cyto | defaultCompartment | - | - | -
RXN-7624_Cyto | NADPH_Cyto + CPD1F-95_Cyto + OXYGEN-MOLECULE_Cyto → CARBON-DIOXIDE_Cyto + NADP_Cyto + 4 PROTON_Cyto + CPD1F-134_Cyto | defaultCompartment | - | - | -
RXN-7703_Cyto | NADPH_Cyto → Pi_Cyto + NADH_Cyto | defaultCompartment | - | - | -
RXN-9276-(NADP)_Cyto | NADPH_Cyto + SANGUINARINE_Cyto → NADP_Cyto + DIHYDROSANGUINARINE_Cyto | defaultCompartment | - | - | -
RXN-9636_Cyto | NADPH_Cyto + ILE_Cyto + OXYGEN-MOLECULE_Cyto → NADP_Cyto + WATER_Cyto + CPD-10271_Cyto | defaultCompartment | - | - | -
RXN0-271_Cyto | NADPH_Cyto + Quinones_Cyto → Reduced-Quinones_Cyto + NADP_Cyto | defaultCompartment | - | - | -
RXN1F-161_Cyto | CPD1F-138_Cyto + NADPH_Cyto + OXYGEN-MOLECULE_Cyto → NADP_Cyto + WATER_Cyto + CPD1F-95_Cyto | defaultCompartment | - | - | -
RXN66-13_Cyto | CPD-8608_Cyto + NADPH_Cyto + OXYGEN-MOLECULE_Cyto → FORMATE_Cyto + NADP_Cyto + WATER_Cyto + CPD-8609_Cyto | defaultCompartment | - | - | -
RXN-5002_Cyto | NARINGENIN-7-O-BETA-D-GLUCOSIDE_Cyto + UDP-L-RHAMNOSE_Cyto → NARINGIN_Cyto + PROTON_Cyto + UDP_Cyto | defaultCompartment | - | - | -
RXN-5004_Cyto | LUTEOLIN-7-O-BETA-D-GLUCOSIDE_Cyto + UDP-L-RHAMNOSE_Cyto → LUTEOLIN-7-O-NEOHESPERIDOSIDE_Cyto + PROTON_Cyto + UDP_Cyto | defaultCompartment | - | - | -
RXN-7759_Cyto | CPD-7073_Cyto + UDP-L-RHAMNOSE_Cyto → PROTON_Cyto + CPD-7075_Cyto + UDP_Cyto | defaultCompartment | - | - | -
RXN-7830_Cyto | UDP-L-RHAMNOSE_Cyto + PELARGONIDIN-3-GLUCOSIDE-CMPD_Cyto → CPD-7144_Cyto + PROTON_Cyto + UDP_Cyto | defaultCompartment | - | - | -
RXN-7832_Cyto | CPD-7144_Cyto + CPD-12575_Cyto → PROTON_Cyto + CPD-7148_Cyto + UDP_Cyto | defaultCompartment | - | - | -
RXN-4221_Cyto | CPD-4127_Cyto ⇌ CPD-4142_Cyto | defaultCompartment | - | - | -
RXN-4161_Cyto | CPD-4081_Cyto ⇌ CPD-4101_Cyto | defaultCompartment | - | - | -
ASN_bm_tx | ASN_Cyto → x_ASN | defaultCompartment | - | - | -
ASPARTASE-RXN_Cyto | L-ASPARTATE_Cyto → FUM_Cyto + PROTON_Cyto + AMMONIA_Cyto | defaultCompartment | - | - | -
ASPARTATE-RACEMASE-RXN_Cyto | L-ASPARTATE_Cyto ⇌ CPD-302_Cyto | defaultCompartment | - | - | -
ASP_bm_tx | L-ASPARTATE_Cyto → x_ASPARTATE | defaultCompartment | - | - | -
L-ASPARTATE Plas tx | L-ASPARTATE_Cyto ⇌ L-ASPARTATE_Plas | defaultCompartment | - | - | -
ASPCARBTRANS-RXN_Plas | L-ASPARTATE_Plas + CARBAMOYL-P_Plas → PROTON_Plas + CARBAMYUL-L-ASPARTATE_Plas + Pi_Plas | defaultCompartment | - | - | -
L_ASPARTATE_Pero_tx | L-ASPARTATE_Pero ⇌ L-ASPARTATE_Cyto | defaultCompartment | - | - | -
TREHALOSE6PSYN-RXN_Cyto | CPD-12575_Cyto + GLC-6-P_Cyto → PROTON_Cyto + TREHALOSE-6P_Cyto + UDP_Cyto | defaultCompartment | - | - | -
ETHYL-RXN_Cyto | CPD-68_Cyto + ASCORBATE_Cyto + OXYGEN-MOLECULE_Cyto → HCN_Cyto + 2 WATER_Cyto + CARBON-DIOXIDE_Cyto + ETHYLENE-CMPD_Cyto + L-DEHYDRO-ASCORBATE_Cyto | defaultCompartment | - | - | -
L-ASCORBATE-OXIDASE-RXN_Cyto | 2 ASCORBATE_Cyto + OXYGEN-MOLECULE_Cyto → 2 WATER_Cyto + 2 L-DEHYDRO-ASCORBATE_Cyto | defaultCompartment | - | - | -
RXN-2561_Cyto | MPBQ_Cyto ⇌ DELTA-TOCOPHEROL_Cyto | defaultCompartment | - | - | -
RXN-7842_Cyto | CAFFEOYL-COA_Cyto + CPD-7137_Cyto → CPD-7150_Cyto + CO-A_Cyto | defaultCompartment | - | - | -
THREODEHYD-RXN_Cyto | NAD_Cyto + THR_Cyto → 2 PROTON_Cyto + NADH_Cyto + AMINO-OXOBUT_Cyto | defaultCompartment | - | - | -
S_ALLANTOIN_Pero_tx | S-ALLANTOIN_Pero ⇌ S-ALLANTOIN_Cyto | defaultCompartment | - | - | -
RXN0-742_Cyto | ATP_Cyto + 5-PHOSPHORIBOSYL-5-AMINOIMIDAZOLE_Cyto + HCO3_Cyto → Pi_Cyto + 3 PROTON_Cyto + CPD0-181_Cyto + ADP_Cyto | defaultCompartment | - | - | -
RXN0-743_Cyto | CPD0-181_Cyto ⇌ PHOSPHORIBOSYL-CARBOXY-AMINOIMIDAZOLE_Cyto | defaultCompartment | - | - | -
2.7.1.151-RXN_Cyto | ATP_Cyto + INOSITOL-1-4-5-TRISPHOSPHATE_Cyto → INOSITOL-1456-TETRAKISPHOSPHATE_Cyto + ADP_Cyto + 2 PROTON_Cyto | defaultCompartment | - | - | -
RXN-8728_Cyto | INOSITOL-1456-TETRAKISPHOSPHATE_Cyto + ATP_Cyto → CPD-1107_Cyto + ADP_Cyto + 2 PROTON_Cyto | defaultCompartment | - | - | -
2.4.2.34-RXN_Cyto | CPD-12513_Cyto + CPD-165_Cyto → INDOL-YLACETYL-MYO-INOSITOL-ARABINOSIDE_Cyto + PROTON_Cyto + UDP_Cyto | defaultCompartment | - | - | -
2.4.1.67-RXN_Cyto | CPD-1099_Cyto + CPD-458_Cyto → CPD-170_Cyto + MYO-INOSITOL_Cyto | defaultCompartment | - | - | -
UDPNACETYLGLUCOSAMENOLPYRTRANS-RXN_Cyto | PHOSPHO-ENOL-PYRUVATE_Cyto + UDP-N-ACETYL-D-GLUCOSAMINE_Cyto → Pi_Cyto + UDP-ACETYL-CARBOXYVINYL-GLUCOSAMINE_Cyto | defaultCompartment | - | - | -
B_ALA_bm_tx | B-ALANINE_Cyto → x_BALANINE | defaultCompartment | - | - | -
PANTOATE-BETA-ALANINE-LIG-RXN_Cyto | ATP_Cyto + B-ALANINE_Cyto + L-PANTOATE_Cyto → 2 PROTON_Cyto + AMP_Cyto + PANTOTHENATE_Cyto + PPI_Cyto | defaultCompartment | - | - | -
PANTOTHENATE-KIN-RXN_Cyto | PANTOTHENATE_Cyto + ATP_Cyto → 4-P-PANTOTHENATE_Cyto + ADP_Cyto + 2 PROTON_Cyto | defaultCompartment | - | - | -
RXN-6401_Cyto | B-ALANINE_Cyto + PANTOYL-LACTONE_Cyto → PANTOTHENATE_Cyto + PROTON_Cyto | defaultCompartment | - | - | -
OAA_MAL_Plas_tx | OXALACETIC_ACID_Cyto + MAL_Plas ⇌ OXALACETIC_ACID_Plas + MAL_Cyto | defaultCompartment | - | - | -
MAL H+ rev Vacu tx | 2 Pumped-PROTON_Vacu + MAL_Cyto → MAL_Vacu | defaultCompartment | - | - | -
MAL H+ Vacu tx | MAL_Vacu → 2 PROTON_Cyto + MAL_Cyto | defaultCompartment | - | - | -
MAL_Pero_tx | MAL_Pero ⇌ MAL_Cyto | defaultCompartment | - | - | -
MAL_bm_tx | MAL_Cyto → x_MAL | defaultCompartment | - | - | -
OXALODECARB-RXN_Plas | OXALACETIC_ACID_Plas → CARBON-DIOXIDE_Plas + PYRUVATE_Plas | defaultCompartment | - | - | -
OAA_Pero_tx | OXALACETIC_ACID_Pero ⇌ OXALACETIC_ACID_Cyto | defaultCompartment | - | - | -
PEPCARBOXYKIN-RXN_Cyto | ATP_Cyto + OXALACETIC_ACID_Cyto → CARBON-DIOXIDE_Cyto + ADP_Cyto + PHOSPHO-ENOL-PYRUVATE_Cyto | defaultCompartment | - | - | -
PREPHENATE-ASP-TRANSAMINE-RXN_Cyto | CPD-659_Cyto + OXALACETIC_ACID_Cyto → PREPHENATE_Cyto + L-ASPARTATE_Cyto | defaultCompartment | - | - | -
CHORISMATEMUT-RXN_Cyto | CHORISMATE_Cyto ⇌ PREPHENATE_Cyto | defaultCompartment | - | - | -
HIS_bm_tx | HIS_Cyto → x_HIS | defaultCompartment | - | - | -
STRICTOSIDINE-SYNTHASE-RXN_Cyto | SECOLOGANIN-CPD_Cyto + TRYPTAMINE_Cyto → WATER_Cyto + STRICTOSIDINE_Cyto | defaultCompartment | - | - | -
RIBULP3EPIM-RXN_Plas | RIBULOSE-5P_Plas ⇌ XYLULOSE-5-PHOSPHATE_Plas | defaultCompartment | - | - | -
THR_Plas_tx | THR_Cyto ⇌ THR_Plas | defaultCompartment | - | - | -
RXN-3522_Plas | NADPH_Plas + 2 CPD-318_Plas → 2 PROTON_Plas + NADP_Plas + 2 ASCORBATE_Plas | defaultCompartment | - | - | -
RXN-3523_Plas | 2 CPD-318_Plas → 2 PROTON_Plas + ASCORBATE_Plas + L-DEHYDRO-ASCORBATE_Plas | defaultCompartment | - | - | -
PYRROLINECARBREDUCT-RXN_Plas | L-DELTA1-PYRROLINE 5-CARBOXYLATE Plas + NADPH_Plas → PRO_Plas + NADP_Plas | defaultCompartment | - | - | -
PRO_Plas_tx | PRO_Cyto ⇌ PRO_Plas | defaultCompartment | - | - | -
ACETYLGLUTKIN-RXN_Plas | ACETYL-GLU_Plas + ATP_Plas → N-ACETYL-GLUTAMYL-P_Plas + ADP_Plas | defaultCompartment | - | - | -
PABASYN-RXN_Plas | GLN_Plas + CHORISMATE_Plas ⇌ GLT_Plas + 4-AMINO-4-DEOXYCHORISMATE_Plas | defaultCompartment | - | - | -
PREPHENATE-TRANSAMINE-RXN_Plas | GLT_Plas + PREPHENATE_Plas → CPD-659_Plas + 2-KETOGLUTARATE_Plas | defaultCompartment | - | - | -
TYRAMINOTRANS-RXN_Plas | GLT_Plas + P-HYDROXY-PHENYLPYRUVATE_Plas ⇌ TYR_Plas + 2-KETOGLUTARATE_Plas | defaultCompartment | - | - | -
TYR_Plas_tx | TYR_Cyto ⇌ TYR_Plas | defaultCompartment | - | - | -
CARBOXYCYCLOHEXADIENYL-DEHYDRATASE-RXN_Plas | CPD-659_Plas → CARBON-DIOXIDE_Plas + PHE_Plas | defaultCompartment | - | - | -
PROLINE-MULTI_Plas | ATP_Plas + NADPH_Plas + GLT_Plas → ADP_Plas + L-GLUTAMATE GAMMA-SEMIALDEHYDE Plas + NADP_Plas + Pi_Plas | defaultCompartment | - | - | -
10-FORMYL-THF Plas tx | 10-FORMYL-THF_Cyto ⇌ 10-FORMYL-THF_Plas | defaultCompartment | - | - | -
UCP_Mito_tx | Pumped-PROTON_Mito → PROTON_Mito | defaultCompartment | - | - | -
RXN-9193_Cyto | GERANIAL_Cyto ⇌ CPD-9762_Cyto | defaultCompartment | - | - | -
AGMATINE-N4-COUMAROYLTRANSFERASE-RXN_Cyto | P-COUMAROYL-COA_Cyto + AGMATHINE_Cyto → PROTON_Cyto + CO-A_Cyto + N-4-GUANIDINOBUTYL-4-HYDROXYCINNAMAMID_Cyto | defaultCompartment | - | - | -
ARGININE-2-MONOOXYGENASE-RXN_Cyto | ARG_Cyto + OXYGEN-MOLECULE_Cyto → WATER_Cyto + CARBON-DIOXIDE_Cyto + 4-GUANIDO-BUTYRAMIDE_Cyto | defaultCompartment | - | - | -
ARG_bm_tx | ARG_Cyto → x_ARG | defaultCompartment | - | - | -
DELTA3-IPP Plas tx | DELTA3-ISOPENTENYL-PP_Cyto ⇌ DELTA3-ISOPENTENYL-PP_Plas | defaultCompartment | - | - | -
GALACTONOLACTONE-DEHYDROGENASE-RXN_Mito | CPD-330_Mito + 2 Cytochromes-C-Oxidized_Mito → 4 PROTON_Mito + ASCORBATE_Mito + 2 Cytochromes-C-Reduced_Mito | defaultCompartment | - | - | -
O2_Plas_tx | OXYGEN-MOLECULE_Cyto ⇌ OXYGEN-MOLECULE_Plas | defaultCompartment | - | - | -
RXN-961_Plas | OXYGEN-MOLECULE_Plas + D-RIBULOSE-15-P2_Plas → 2 PROTON_Plas + CPD-67_Plas + G3P_Plas | defaultCompartment | - | - | -
GPH-RXN_Plas | CPD-67_Plas → GLYCOLLATE_Plas + Pi_Plas | defaultCompartment | - | - | -
GSAAMINOTRANS-RXN_Plas | GLUTAMATE-1-SEMIALDEHYDE_Plas ⇌ 5-AMINO-LEVULINATE_Plas | defaultCompartment | - | - | -
PORPHOBILSYNTH-RXN_Plas | 2 5-AMINO-LEVULINATE_Plas → PROTON_Plas + PORPHOBILINOGEN_Plas + 2 WATER_Plas | defaultCompartment | - | - | -
PREPHENATEDEHYDROG-RXN_Plas | PREPHENATE_Plas + NAD_Plas → CARBON-DIOXIDE_Plas + NADH_Plas + P-HYDROXY-PHENYLPYRUVATE_Plas | defaultCompartment | - | - | -
RXN-9230_Cyto | CPD-9610_Cyto + 4-hydroxybenzoate_Cyto → CPD-9864_Cyto + PPI_Cyto | defaultCompartment | - | - | -
5-METHYLTHIORIBOSE-KINASE-RXN_Cyto | ATP_Cyto + CPD-560_Cyto → CPD-444_Cyto + ADP_Cyto + 2 PROTON_Cyto | defaultCompartment | - | - | -
RXN-8443_Cyto | ATP_Cyto + CPD-8259_Cyto → NICOTINATE_NUCLEOTIDE_Cyto + ADP_Cyto + 2 PROTON_Cyto | defaultCompartment | - | - | -
NICONUCADENYLYLTRAN-RXN_Cyto | NICOTINATE_NUCLEOTIDE_Cyto + ATP_Cyto → DEAMIDO-NAD_Cyto + PPI_Cyto | defaultCompartment | - | - | -
NAD-SYNTH-GLN-RXN_Cyto | ATP_Cyto + DEAMIDO-NAD_Cyto + GLN_Cyto → NAD_Cyto + GLT_Cyto + AMP_Cyto + PPI_Cyto | defaultCompartment | - | - | -
GDPMANDEHYDRA-RXN_Cyto | GDP-MANNOSE_Cyto → WATER_Cyto + GDP-4-DEHYDRO-6-DEOXY-D-MANNOSE_Cyto | defaultCompartment | - | - | -
FCLEPIM-RXN_Cyto | GDP-4-DEHYDRO-6-DEOXY-D-MANNOSE_Cyto ⇌ GDP-4-DEHYDRO-6-L-DEOXYGALACTOSE_Cyto | defaultCompartment | - | - | -
RXN-1882_Cyto | GDP-MANNOSE_Cyto ⇌ GDP-L-GALACTOSE_Cyto | defaultCompartment | - | - | -
GUANOSINEKIN-RXN_Cyto | GUANOSINE_Cyto + ATP_Cyto → GMP_Cyto + ADP_Cyto + 2 PROTON_Cyto | defaultCompartment | - | - | -
2.4.1.11-RXN_Cyto | CPD-12575_Cyto → STARCH_Cyto + UDP_Cyto | defaultCompartment | - | - | -
2.4.1.114-RXN_Cyto | 2-COUMARATE_Cyto + CPD-12575_Cyto → PROTON_Cyto + CPD-459_Cyto + UDP_Cyto | defaultCompartment | - | - | -
RXN-8035_Cyto | CPD-459_Cyto ⇌ CPD-7417_Cyto | defaultCompartment | - | - | -
2.4.1.218-RXN_Cyto | HYDROQUINONE_Cyto + CPD-12575_Cyto → PROTON_Cyto + HYDROQUINONE-O-BETA-D-GLUCOPYRANOSIDE_Cyto + UDP_Cyto | defaultCompartment | - | - | -
CELLULOSE-SYNTHASE-UDP-FORMING-RXN_Cyto | CPD-12575_Cyto → CELLULOSE_Cyto + UDP_Cyto | defaultCompartment | - | - | -
PELUDP-RXN_Cyto | CPD-12575_Cyto + PELARGONIDIN-CMPD_Cyto → PROTON_Cyto + PELARGONIDIN-3-GLUCOSIDE-CMPD_Cyto + UDP_Cyto | defaultCompartment | - | - | -
RXN-7998_Cyto | P-COUMAROYL-COA_Cyto + PELARGONIDIN-3-GLUCOSIDE-CMPD_Cyto → CO-A_Cyto + CPD-7384_Cyto | defaultCompartment | - | - | -
RXN-8177_Cyto | CPD-12575_Cyto + PELARGONIDIN-3-GLUCOSIDE-CMPD_Cyto → CPD-7843_Cyto + PROTON_Cyto + UDP_Cyto | defaultCompartment | - | - | -
RXN-1442_Cyto | CPD-1861_Cyto + CPD-12575_Cyto → CPD-1862_Cyto + UDP_Cyto | defaultCompartment | - | - | -
RXN-2208_Cyto | 3-METHYLTHIOPROPYLHYDROXAMIC-ACID_Cyto + CPD-12575_Cyto → 3-METHYLTHIOPROPYL-DESULFO-GLUCOSINOLATE_Cyto + PROTON_Cyto + UDP_Cyto | defaultCompartment | - | - | -
RXN-2209_Cyto | PAPS_Cyto + 3-METHYLTHIOPROPYL-DESULFO-GLUCOSINOLATE_Cyto → PAP_Cyto + PROTON_Cyto + 3-METHYLTHIOPROPYL-GLUCOSINOLATE_Cyto | defaultCompartment | - | - | -
RXN-4605_Cyto | PHENYLACETOTHIOHYDROXIMATE_Cyto + CPD-12575_Cyto → BENZYL-DESULFOGLUCOSINOLATE_Cyto + UDP_Cyto | defaultCompartment | - | - | -
RXN-4726_Cyto | CPD-332_Cyto + CPD-12575_Cyto → PROTON_Cyto + CPD-4617_Cyto + UDP_Cyto | defaultCompartment | - | - | -
RXN-4737_Cyto | CPD-4616_Cyto + CPD-12575_Cyto → PROTON_Cyto + CPD-4621_Cyto + UDP_Cyto | defaultCompartment | - | - | -
RXN-7815_Cyto | CPD-7090_Cyto + CPD-12575_Cyto → CPD-7117_Cyto + UDP_Cyto | defaultCompartment | - | - | -
RXN-8178_Cyto | CPD-12575_Cyto + CPD-7117_Cyto → PROTON_Cyto + CPD-7844_Cyto + UDP_Cyto | defaultCompartment | - | - | -
RXN-8206_Cyto | MALONYL-COA_Cyto + CPD-7117_Cyto → CPD-7862_Cyto + CO-A_Cyto | defaultCompartment | - | - | -
RXN-8208_Cyto | CPD-7862_Cyto + CPD-12575_Cyto → PROTON_Cyto + CPD-7870_Cyto + UDP_Cyto | defaultCompartment | - | - | -
RXN-8209_Cyto | CPD-12575_Cyto + CPD-7870_Cyto → CPD-7864_Cyto + PROTON_Cyto + UDP_Cyto | defaultCompartment | - | - | -
RXN-8228_Cyto | CPD-12575_Cyto + CPD-7117_Cyto → CPD-7139_Cyto + PROTON_Cyto + UDP_Cyto | defaultCompartment | - | - | -
RXN-8006_Cyto | CPD-12575_Cyto + CPD-7386_Cyto → CPD-7138_Cyto + UDP_Cyto | defaultCompartment | - | - | -
RXN-8155_Cyto | CPD-12575_Cyto + CPD-693_Cyto → CPD-7727_Cyto + UDP_Cyto | defaultCompartment | - | - | -
ACETATE--COA-LIGASE-RXN_Pero | ATP_Pero + CO-A_Pero + ACET_Pero → PPI_Pero + AMP_Pero + ACETYL-COA_Pero | defaultCompartment | - | - | -